Cardiolipin Biosynthesis CL(10:0/12:0/15:0/27:1(9Z)) (PW003787)

Organism: Saccharomyces cerevisiae S288C
Source: YMDB

Proteins
Probable 1-acyl-sn-glycerol-3-phosphate acyltransferase (SLC1, YDL052C, P33333); Glycerol-3-phosphate O-acyltransferase 1 (GPT1, YBL011W, P32784); Glycerol-3-phosphate O-acyltransferase 2 (GPT2, YKR067W, P36148); Lysophospholipid acyltransferase (ALE1, YOR175C, Q08548); CDP-diacylglycerol--glycerol-3-phosphate 3-phosphatidyltransferase (PGS1, YCL004W, P25578); Phosphatidate cytidylyltransferase (CDS1, YBR029C, P38221); Cardiolipin synthase (CRD1, YDL142C, Q07560); Lipase 5 (TGL5, YOR081C, Q12043); Lipase 4 (TGL4, YKR089C, P36165); Phosphatidylglycerophosphatase GEP4, mitochondrial (GEP4, YHR100C, P38812); Taz1p (N1NWI7); Cld1p (N1P9W4); Mitochondrial distribution and morphology protein 35 (MDM35, YKL053C-A, O60200); Mitochondrial distribution and morphology protein 10 (MDM10, YAL010C, P18409); Maintenance of mitochondrial morphology protein 1 (MMM1, YLL006W, P41800); Mitochondrial distribution and morphology protein 34 (MDM34, YGL219C, P53083); Phosphatidate cytidylyltransferase, mitochondrial (TAM41, YGR046W, P53230); Protein UPS1, mitochondrial (UPS1, YLR193C, Q05776); Lysophosphatidic acid:oleoyl-CoA acyltransferase 1 (LOA1, YPR139C, Q06508); Mitochondrial distribution and morphology protein 12 (MDM12, YOL009C, Q92328)

Metabolites
Coenzyme A; Glycerol 3-phosphate; Pyrophosphate; LPA(16:0/0:0); Cytidine triphosphate; Palmityl-CoA; Dihydroxyacetone phosphate; Cytidine monophosphate; NADPH; NADP; hexadec-2-enoyl-CoA; palmitoyl-CoA; hydron; water; phosphate; PA(16:0/16:1(9Z)); CL(10:0/12:0/15:0/27:1(9Z)); 1-MLCL(0:0/16:0/16:0/16:0); 2-MLCL(16:0/16:0/16:0/0:0); CDP-DG(10:0/12:0); CDP-DG(15:0/27:1(9Z)); PA(10:0/12:0); PGP(16:0/16:0); PG(16:0/16:0); Glycerone phosphate

Reactions of these enzymes among the pathway's metabolites
1. PA(10:0/12:0) + Hydrogen Ion + Cytidine triphosphate => Pyrophosphate + CDP-DG(10:0/12:0); enzyme: Phosphatidate cytidylyltransferase (CDS1), Phosphatidate cytidylyltransferase, mitochondrial (TAM41)
2. CDP-DG(10:0/12:0) + Glycerol 3-phosphate => PGP(16:0/16:0) + Hydrogen Ion + Cytidine monophosphate; enzyme: CDP-diacylglycerol--glycerol-3-phosphate 3-phosphatidyltransferase (PGS1)
3. PGP(16:0/16:0) + water => phosphate + PG(16:0/16:0); enzyme: Phosphatidylglycerophosphatase GEP4, mitochondrial (GEP4)
4. PG(16:0/16:0) + CDP-DG(15:0/27:1(9Z)) => Cytidine monophosphate + Hydrogen Ion + CL(10:0/12:0/15:0/27:1(9Z)); enzyme: Cardiolipin synthase (CRD1)
5. CL(10:0/12:0/15:0/27:1(9Z)) => 1-MLCL(0:0/16:0/16:0/16:0); enzyme: Cld1p (N1P9W4)
6. 2-MLCL(16:0/16:0/16:0/0:0) => CL(10:0/12:0/15:0/27:1(9Z)); enzyme: Taz1p (N1NWI7)